Model Exported from COBRA Toolbox (hongzhonglu/yeast_GEM_multi_omics_analysis): Alternate carbon metabolism
Organism: Saccharomyces cerevisiae S288C
13 reactions and 7 genes.

1. S-formylglutathione hydralase (r_0987)
   H2O + S-formylglutathione => formate + glutathione + H+  (cytoplasm)
   Genes: YJL068C
   Note: rxnDirection curated (PR #227)

2. 2-Deoxy-D-glucose 6-phosphate phosphohydrolase (r_4191)
   H2O + 2-deoxy-D-glucose 6-phosphate <=> phosphate + 2-deoxy-D-glucose  (cytoplasm)
   Genes: DOG2 [YHR043C] or DOG1 [YHR044C]
   Note: added after new annotation (PR #142)

3. 4-nitrophenyl phosphate phosphohydrolase (r_4220)
   H2O + 4-nitrophenyl phosphate <=> H+ + phosphate + 4-nitrophenol  (cytoplasm)
   Genes: PHO13 [YDL236W]
   Note: added after new annotation (PR #142)

4. Fatty aldehyde dehydrogenase HFD1 (EC 1.2.1.3) (r_4303)
   H2O + NAD + trans-3-Chloroallyl aldehyde <=> 2 H+ + NADH + trans-3-Chloroacrylic acid  (cytoplasm)
   Genes: HFD1 [YMR110C]
   Note: added after new annotation (PR #142) | model.S(942,3664) curated (PR #222) | model.S(947,3664) curated (PR #222)

5. Fatty aldehyde dehydrogenase HFD1 (EC 1.2.1.3) (r_4304)
   H2O + NAD + cis-3-Chloroallyl aldehyde <=> 2 H+ + NADH + cis-3-Chloroacrylic acid  (cytoplasm)
   Genes: HFD1 [YMR110C]
   Note: added after new annotation (PR #142) | model.S(942,3665) curated (PR #222) | model.S(947,3665) curated (PR #222)

6. Chloroacetaldehyde:NAD+ oxidoreductase (r_4305)
   H2O + NAD + Chloroacetaldehyde <=> 2 H+ + NADH + Chloroacetic acid  (cytoplasm)
   Genes: HFD1 [YMR110C]
   Note: added after new annotation (PR #142) | model.S(601,3666) curated (PR #222)

7. Aldehyde:NAD+ oxidoreductase (r_4306)
   H2O + NAD + Perillyl aldehyde <=> 2 H+ + NADH + Perillic acid  (cytoplasm)
   Genes: HFD1 [YMR110C]
   Note: added after new annotation (PR #142) | model.S(601,3667) curated (PR #222)

8. beta-glucosidase (methyl-alpha-D-glucoside) (r_4390)
   H2O + methyl alpha-D-glucopyranoside <=> D-glucose + methanol  (cytoplasm)

9. arabinose reductase (D-arabinose) (r_4491)
   D-arabinose + H+ + NADPH => NADP(+) + D-arabinitol  (cytoplasm)
   Note: added after the Biolog update (PR #149); D-arabinose_C Source

10. D-arabinose 1-dehydrogenase (NADP) (r_0321)
   D-arabinose + NADP(+) => D-arabinono-1,4-lactone + H+ + NADPH  (cytoplasm)
   Genes: ARA1 [YBR149W]

11. D-arabinono-1,4-lactone oxidase (r_0319)
   D-arabinono-1,4-lactone + oxygen => dehydro-D-arabinono-1,4-lactone + H+ + hydrogen peroxide  (cytoplasm)
   Genes: ALO1 [YML086C]
   Note: model.S(601,283) curated (PR #222) | rxnDirection curated (PR #227)

12. Carboxylic ester hydrolases (r_4569)
   acetate + H+ + Hydroquinone => H2O + 4-hydroxyphenyl acetate  (cytoplasm)
   Note: metabolites observed in metabolomics data (PR #156)

13. 3-oxopropanoate carboxy-lyase (r_4575)
   H+ + 3-oxopropanoate => acetaldehyde + CO2  (cytoplasm)
   Note: metabolites observed in metabolomics data (PR #156)

Genes: ALO1, ARA1, YJL068C, DOG2, DOG1, PHO13, HFD1